KBase model GCF_000226315.1: Lysine biosynthesis
Organism: Micavibrio aeruginosavorus ARL-13
9 reactions and 7 genes.
The model file names no subsystems; reactions are grouped by the subsystem or pathway that their identifiers have in BiGG, VMH, KEGG or MetaCyc, so a group may be only a fragment of its pathway.

1. N6-Acetyl-LL-2,6-diaminoheptanedioate amidohydrolase, EC 3.5.1.47
   H2O + N-acetyl-LL-2,6-diaminopimelate ⇌ Acetate + LL-2,6-Diaminopimelate  (cytosol)
   Genes: MICA_RS03390

2. LL-2,6-Diaminoheptanedioate 2-epimerase, EC 5.1.1.7
   LL-2,6-Diaminopimelate ⇌ meso-2,6-Diaminopimelate  (cytosol)
   Genes: MICA_RS07135

3. UDP-N-acetylmuramoyl-L-alanyl-D-glutamate:(L)-meso-2,6-diaminoheptanedioate gamma-ligase (ADP-forming), EC 6.3.2.13
   ATP + meso-2,6-Diaminopimelate + UDP-N-acetylmuramoyl-L-alanyl-D-glutamate → ADP + Phosphate + H+ + UDP-N-acetylmuramoyl-L-alanyl-D-gamma-glutamyl-meso-2-6-diaminopimelate  (cytosol)
   Genes: MICA_RS09010

4. UDP-N-acetylmuramoyl-L-alanyl-D-glutamyl-meso-2,6-diaminoheptanedioate:D-alanyl-D-alanine ligase(ADP-forming), EC 6.3.2.10, 6.3.2.15
   ATP + Ala-Ala + UDP-N-acetylmuramoyl-L-alanyl-D-gamma-glutamyl-meso-2-6-diaminopimelate → ADP + Phosphate + H+ + UDP-N-acetylmuramoyl-L-alanyl-D-glutamyl-6-carboxy-L-lysyl-D-alanyl- D-alanine  (cytosol)

5. meso-2,6-diaminoheptanedioate carboxy-lyase (L-lysine-forming), EC 4.1.1.20
   H+ + meso-2,6-Diaminopimelate → CO2 + L-Lysine  (cytosol)
   Genes: MICA_RS06815 and MICA_RS05780

6. N-Succinyl-LL-2,6-diaminoheptanedioate amidohydrolase, EC 3.5.1.18
   H2O + N-Succinyl-L-2,6-diaminopimelate ⇌ Succinate + LL-2,6-Diaminopimelate  (cytosol)
   Genes: MICA_RS11415

7. rxn03012, EC 3.5.99.-
   L-2-Amino-6-oxopimelate → H2O + H+ + tetrahydrodipicolinate  (cytosol)

8. Succinyl-CoA:2,3,4,5-tetrahydropyridine-2,6-dicarboxylate N-succinyltransferase, EC 2.3.1.117
   CoA + N-Succinyl-L-2-amino-6-oxopimelate → H2O + Succinyl-CoA + tetrahydrodipicolinate  (cytosol)
   Genes: MICA_RS11410

9. 2,3,4,5-Tetrahydrodipicolinate:NADP+ oxidoreductase, EC 1.3.1.26
   NADPH + H+ + Dihydrodipicolinate → NADP + tetrahydrodipicolinate  (cytosol)

Genes: MICA_RS07135, MICA_RS03390, MICA_RS09010, MICA_RS06815, MICA_RS05780, MICA_RS11410, MICA_RS11415